Cardiolipin Biosynthesis CL(14:0/18:1(11Z)/14:0/18:1(11Z)) (PW009263)

Organism: Saccharomyces cerevisiae S288C
Source: YMDB

Proteins
Probable 1-acyl-sn-glycerol-3-phosphate acyltransferase (SLC1, YDL052C, P33333); Glycerol-3-phosphate O-acyltransferase 1 (GPT1, YBL011W, P32784); Glycerol-3-phosphate O-acyltransferase 2 (GPT2, YKR067W, P36148); Lysophospholipid acyltransferase (ALE1, YOR175C, Q08548); CDP-diacylglycerol--glycerol-3-phosphate 3-phosphatidyltransferase (PGS1, YCL004W, P25578); Phosphatidate cytidylyltransferase (CDS1, YBR029C, P38221); Cardiolipin synthase (CRD1, YDL142C, Q07560); Lipase 5 (TGL5, YOR081C, Q12043); Lipase 4 (TGL4, YKR089C, P36165); Phosphatidylglycerophosphatase GEP4, mitochondrial (GEP4, YHR100C, P38812); Taz1p (N1NWI7); Cld1p (N1P9W4); Mitochondrial distribution and morphology protein 35 (MDM35, YKL053C-A, O60200); Mitochondrial distribution and morphology protein 10 (MDM10, YAL010C, P18409); Maintenance of mitochondrial morphology protein 1 (MMM1, YLL006W, P41800); Mitochondrial distribution and morphology protein 34 (MDM34, YGL219C, P53083); Phosphatidate cytidylyltransferase, mitochondrial (TAM41, YGR046W, P53230); Protein UPS1, mitochondrial (UPS1, YLR193C, Q05776); Lysophosphatidic acid:oleoyl-CoA acyltransferase 1 (LOA1, YPR139C, Q06508); Mitochondrial distribution and morphology protein 12 (MDM12, YOL009C, Q92328)

Metabolites
Coenzyme A; Glycerol 3-phosphate; Pyrophosphate; LPA(16:0/0:0); Cytidine triphosphate; Palmityl-CoA; Dihydroxyacetone phosphate; Cytidine monophosphate; NADPH; NADP; hexadec-2-enoyl-CoA; palmitoyl-CoA; hydron; water; phosphate; PA(16:0/16:1(9Z)); CL(14:0/18:1(11Z)/14:0/18:1(11Z)); 1-MLCL(0:0/16:0/16:0/16:0); 2-MLCL(16:0/16:0/16:0/0:0); CDP-DG(14:0/18:1(11Z)); PA(14:0/18:1(11Z)); PGP(14:0/18:1(11Z)); PG(14:0/18:1(11Z)); Glycerone phosphate

Reactions of these enzymes among the pathway's metabolites
1. PA(14:0/18:1(11Z)) + Hydrogen Ion + Cytidine triphosphate => Pyrophosphate + CDP-DG(14:0/18:1(11Z)); enzyme: Phosphatidate cytidylyltransferase (CDS1), Phosphatidate cytidylyltransferase, mitochondrial (TAM41)
2. CDP-DG(14:0/18:1(11Z)) + Glycerol 3-phosphate => PGP(14:0/18:1(11Z)) + Hydrogen Ion + Cytidine monophosphate; enzyme: CDP-diacylglycerol--glycerol-3-phosphate 3-phosphatidyltransferase (PGS1)
3. PGP(14:0/18:1(11Z)) + Water => Phosphate + PG(14:0/18:1(11Z)); enzyme: Phosphatidylglycerophosphatase GEP4, mitochondrial (GEP4)
4. PG(14:0/18:1(11Z)) + CDP-DG(14:0/18:1(11Z)) => Cytidine monophosphate + Hydrogen Ion + CL(14:0/18:1(11Z)/14:0/18:1(11Z)); enzyme: Cardiolipin synthase (CRD1)
5. CL(14:0/18:1(11Z)/14:0/18:1(11Z)) => 1-MLCL(0:0/16:0/16:0/16:0); enzyme: Cld1p (N1P9W4)
6. 2-MLCL(16:0/16:0/16:0/0:0) => CL(14:0/18:1(11Z)/14:0/18:1(11Z)); enzyme: Taz1p (N1NWI7)